A KEGG organism pathway
Organism: Mycoplasmoides gallisepticum NY01_2001.047-5-1P (Prokaryotes > Bacteria > Mycoplasmatota > Mycoplasmoides) (part 1 of 2)
Genes are placed on KEGG's reference pathway by orthology. The organism may not use every step.

Reaction sequence 1:
1) Glycerone phosphate <=> D-Glyceraldehyde 3-phosphate. D-Glyceraldehyde 3-phosphate <=> Glycerone phosphate (R01015, EC 5.3.1.1). Catalysed by triosephosphate isomerase (TIM): tpiA (HFMG01NYA_4501).
2) D-Glyceraldehyde 3-phosphate <=> 3-Phospho-D-glyceroyl phosphate. D-Glyceraldehyde 3-phosphate + Orthophosphate + NAD+ <=> 3-Phospho-D-glyceroyl phosphate + NADH + H+ (R01061, EC 1.2.1.12). Catalysed by glyceraldehyde 3-phosphate dehydrogenase (phosphorylating): gapd (HFMG01NYA_2369), HFMG01NYA_4380.
3) 3-Phospho-D-glyceroyl phosphate <=> 3-Phospho-D-glycerate. ATP + 3-Phospho-D-glycerate <=> ADP + 3-Phospho-D-glyceroyl phosphate (R01512, EC 2.7.2.3). Catalysed by phosphoglycerate kinase: pgk (HFMG01NYA_2374).
4) 3-Phospho-D-glycerate <=> 2-Phospho-D-glycerate. 2-Phospho-D-glycerate <=> 3-Phospho-D-glycerate (R01518, EC 5.4.2.12). Catalysed by 2,3-bisphosphoglycerate-independent phosphoglycerate mutase: gpmI (HFMG01NYA_4495).
5) 2-Phospho-D-glycerate <=> Phosphoenolpyruvate. 2-Phospho-D-glycerate <=> Phosphoenolpyruvate + H2O (R00658, EC 4.2.1.11). Catalysed by enolase 1/2/3: eno (HFMG01NYA_3880).
6) Phosphoenolpyruvate <=> Pyruvate. ATP + Pyruvate <=> ADP + Phosphoenolpyruvate (R00200, EC 2.7.1.40). Catalysed by pyruvate kinase: pykF (HFMG01NYA_3651).

Reaction sequence 2:
1) Acetyl-CoA <=> Acetyl phosphate. Acetyl-CoA + Orthophosphate <=> CoA + Acetyl phosphate (R00230, EC 2.3.1.8). Catalysed by phosphate acetyltransferase: pta (HFMG01NYA_4859).
2) Acetyl phosphate <=> Acetate. ATP + Acetate <=> ADP + Acetyl phosphate (R00315, EC 2.7.2.1). Catalysed by acetate kinase: ackA (HFMG01NYA_3695).

Reaction sequence 3 (genes listed for only part of it):
1) alpha-D-Glucose <=> alpha-D-Glucose 6-phosphate. Reaction R01786 or R02189 or R09085. No gene is listed for this step.
2) alpha-D-Glucose 6-phosphate <=> D-Fructose 6-phosphate (R13199, EC 5.3.1.9). Catalysed by glucose-6-phosphate isomerase: pgi (HFMG01NYA_4949).
3) D-Fructose 6-phosphate <=> D-Fructose 1,6-bisphosphate. ATP + D-Fructose 6-phosphate <=> ADP + D-Fructose 1,6-bisphosphate (R00756, EC 2.7.1.11). Catalysed by 6-phosphofructokinase 1: pfkA (HFMG01NYA_3654).
4) D-Fructose 1,6-bisphosphate <=> Glycerone phosphate + D-Glyceraldehyde 3-phosphate (R01068, EC 4.1.2.13). Catalysed by fructose-bisphosphate aldolase, class II: fba (HFMG01NYA_5100).
5) Glycerone phosphate <=> D-Glyceraldehyde 3-phosphate. Reaction R01015 (tpiA), as in step 1 of reaction sequence 1.
6) D-Glyceraldehyde 3-phosphate <=> 3-Phospho-D-glyceroyl phosphate. Reaction R01061 (gapd, HFMG01NYA_4380), as in step 2 of reaction sequence 1.
7) 3-Phospho-D-glyceroyl phosphate <=> 3-Phospho-D-glycerate. Reaction R01512 (pgk), as in step 3 of reaction sequence 1.
8) 3-Phospho-D-glycerate <=> 2-Phospho-D-glycerate. Reaction R01518 (gpmI), as in step 4 of reaction sequence 1.
9) 2-Phospho-D-glycerate <=> Phosphoenolpyruvate. Reaction R00658 (eno), as in step 5 of reaction sequence 1.
10) Phosphoenolpyruvate <=> Pyruvate. Reaction R00200 (pykF), as in step 6 of reaction sequence 1.

Reaction sequence 4 (genes listed for only part of it):
1) CO2 + D-Ribulose 1,5-bisphosphate <=> 3-Phospho-D-glycerate. Reaction R00024. No gene is listed for this step.
2) 3-Phospho-D-glycerate <=> 3-Phospho-D-glyceroyl phosphate. Reaction R01512 (pgk), as in step 3 of reaction sequence 1.
3) 3-Phospho-D-glyceroyl phosphate <=> D-Glyceraldehyde 3-phosphate. Reaction R01061 (gapd, HFMG01NYA_4380), as in step 2 of reaction sequence 1.
4) D-Glyceraldehyde 3-phosphate <=> Glycerone phosphate. Reaction R01015 (tpiA), as in step 1 of reaction sequence 1.
5) D-Glyceraldehyde 3-phosphate + Glycerone phosphate <=> D-Fructose 1,6-bisphosphate. Reaction R01068 (fba), as in step 4 of reaction sequence 3.
6) D-Fructose 1,6-bisphosphate <=> D-Fructose 6-phosphate. Reaction R00762. No gene is listed for this step.
7) D-Fructose 6-phosphate + D-Glyceraldehyde 3-phosphate <=> D-Erythrose 4-phosphate + D-Xylulose 5-phosphate (R01067, EC 2.2.1.1). Catalysed by transketolase: tktA_1 (HFMG01NYA_0201), tktA_2 (HFMG01NYA_4440).
8) D-Erythrose 4-phosphate + Glycerone phosphate <=> Sedoheptulose 1,7-bisphosphate. Sedoheptulose 1,7-bisphosphate <=> Glycerone phosphate + D-Erythrose 4-phosphate (R01829, EC 4.1.2.13). Catalysed by fructose-bisphosphate aldolase, class II: fba.
9) From the product of step 7: D-Erythrose 4-phosphate + D-Fructose 6-phosphate <=> Sedoheptulose 7-phosphate + D-Glyceraldehyde 3-phosphate. Reaction R08575. No gene is listed for this step.
10) From the product of step 8: Sedoheptulose 1,7-bisphosphate <=> Sedoheptulose 7-phosphate. Reaction R01845. No gene is listed for this step.
11) Sedoheptulose 7-phosphate + D-Glyceraldehyde 3-phosphate <=> D-Ribose 5-phosphate + D-Xylulose 5-phosphate (R01641, EC 2.2.1.1). Catalysed by transketolase: tktA_1, tktA_2.
12) D-Ribose 5-phosphate <=> D-Ribulose 5-phosphate (R01056, EC 5.3.1.6). Catalysed by ribose 5-phosphate isomerase B: rpiB (HFMG01NYA_1049).
13) From the product of step 11: D-Xylulose 5-phosphate <=> D-Ribulose 5-phosphate. D-Ribulose 5-phosphate <=> D-Xylulose 5-phosphate (R01529, EC 5.1.3.1). Catalysed by ribulose-phosphate 3-epimerase: rpe (HFMG01NYA_4943).
14) D-Ribulose 5-phosphate <=> D-Ribulose 1,5-bisphosphate. Reaction R01523. No gene is listed for this step.

Reaction sequence 5 (genes listed for only part of it):
1) D-Glyceraldehyde 3-phosphate + Pyruvate <=> 1-Deoxy-D-xylulose 5-phosphate. Reaction R05636. No gene is listed for this step.
2) 1-Deoxy-D-xylulose 5-phosphate <=> 2-C-Methyl-D-erythritol 4-phosphate. 2-C-Methyl-D-erythritol 4-phosphate + NADP+ <=> 1-Deoxy-D-xylulose 5-phosphate + NADPH + H+ (R05688, EC 1.1.1.267). Catalysed by 1-deoxy-D-xylulose-5-phosphate reductoisomerase: dxr (HFMG01NYA_0662).
3) 2-C-Methyl-D-erythritol 4-phosphate <=> 4-(Cytidine 5'-diphospho)-2-C-methyl-D-erythritol. Reaction R05633. No gene is listed for this step.
4) 4-(Cytidine 5'-diphospho)-2-C-methyl-D-erythritol <=> 2-Phospho-4-(cytidine 5'-diphospho)-2-C-methyl-D-erythritol. 4-(Cytidine 5'-diphospho)-2-C-methyl-D-erythritol + ATP <=> 2-Phospho-4-(cytidine 5'-diphospho)-2-C-methyl-D-erythritol + ADP (R05634, EC 2.7.1.148). Catalysed by 4-diphosphocytidyl-2-C-methyl-D-erythritol kinase: ispE (HFMG01NYA_0063).
5) 2-Phospho-4-(cytidine 5'-diphospho)-2-C-methyl-D-erythritol <=> 2-C-Methyl-D-erythritol 2,4-cyclodiphosphate. 2-Phospho-4-(cytidine 5'-diphospho)-2-C-methyl-D-erythritol <=> 2-C-Methyl-D-erythritol 2,4-cyclodiphosphate + CMP (R05637, EC 4.6.1.12). Catalysed by 2-C-methyl-D-erythritol 2,4-cyclodiphosphate synthase: ispF (HFMG01NYA_0170).
6) 2-C-Methyl-D-erythritol 2,4-cyclodiphosphate <=> 1-Hydroxy-2-methyl-2-butenyl 4-diphosphate. 2-C-Methyl-D-erythritol 2,4-cyclodiphosphate + 2 Reduced ferredoxin <=> 1-Hydroxy-2-methyl-2-butenyl 4-diphosphate + H2O + 2 Oxidized ferredoxin (R08689, EC 1.17.7.1). Catalysed by (E)-4-hydroxy-3-methylbut-2-enyl-diphosphate synthase: ispG (HFMG01NYA_2276). Alternatively: 1-Hydroxy-2-methyl-2-butenyl 4-diphosphate + H2O + Oxidized flavodoxin <=> 2-C-Methyl-D-erythritol 2,4-cyclodiphosphate + Reduced flavodoxin (R10859, EC 1.17.7.3). Catalysed by (E)-4-hydroxy-3-methylbut-2-enyl-diphosphate synthase: ispG.
7) 1-Hydroxy-2-methyl-2-butenyl 4-diphosphate <=> Isopentenyl diphosphate. Reaction R05884. No gene is listed for this step.
8) Isopentenyl diphosphate <=> Dimethylallyl diphosphate. Reaction R01123. No gene is listed for this step.

Reaction sequence 6 (genes listed for only part of it):
1) ADP <=> dADP. dADP + Thioredoxin disulfide + H2O <=> Thioredoxin + ADP (R02017, EC 1.17.4.1). Catalysed by ribonucleoside-diphosphate reductase alpha chain: nrdA (HFMG01NYA_0329); ribonucleoside-diphosphate reductase beta chain: nrdF (HFMG01NYA_0341).
2) dADP <=> dATP. Reaction R01137. No gene is listed for this step.
3) New starting compound: GDP <=> dGDP. dGDP + Thioredoxin disulfide + H2O <=> GDP + Thioredoxin (R02019, EC 1.17.4.1). Catalysed by ribonucleoside-diphosphate reductase alpha chain: nrdA; ribonucleoside-diphosphate reductase beta chain: nrdF.
4) dGDP <=> dGTP. Reaction R01857. No gene is listed for this step.
5) New starting compound: CDP <=> dCDP. dCDP + Thioredoxin disulfide + H2O <=> Thioredoxin + CDP (R02024, EC 1.17.4.1). Catalysed by ribonucleoside-diphosphate reductase alpha chain: nrdA; ribonucleoside-diphosphate reductase beta chain: nrdF.
6) dCDP <=> dCTP. Reaction R02326. No gene is listed for this step.
7) New starting compound: UDP <=> dUDP. dUDP + Thioredoxin disulfide + H2O <=> Thioredoxin + UDP (R02018, EC 1.17.4.1). Catalysed by ribonucleoside-diphosphate reductase alpha chain: nrdA; ribonucleoside-diphosphate reductase beta chain: nrdF.
8) dUDP <=> dUTP. Reaction R02331. No gene is listed for this step.

Reaction sequence 7 (genes listed for only part of it):
1) UDP <=> dUDP. Reaction R02018 (nrdA, nrdF), as in step 7 of reaction sequence 6.
2) dUDP <=> dUTP. Reaction R02331. No gene is listed for this step.
3) dUTP <=> dUMP. dUTP + H2O <=> dUMP + Diphosphate (R02100, EC 3.6.1.23). Catalysed by dUTP diphosphatase: dut (HFMG01NYA_1706).
4) dUMP <=> dTMP. dUMP + 5,10-Methylenetetrahydrofolate <=> Dihydrofolate + dTMP (R02101, EC 2.1.1.45). Catalysed by thymidylate synthase: thyA (HFMG01NYA_0345).
5) dTMP <=> dTDP. ATP + dTMP <=> ADP + dTDP (R02094, EC 2.7.4.9). Catalysed by dTMP kinase: tmk (HFMG01NYA_5578).
6) dTDP <=> dTTP. Reaction R02093. No gene is listed for this step.

Reaction sequence 8 (genes listed for only part of it):
1) UMP <=> UDP. ATP + UMP <=> ADP + UDP (R00158, EC 2.7.4.22). Catalysed by uridylate kinase: pyrH (HFMG01NYA_0647).
2) UDP <=> UTP. Reaction R00156. No gene is listed for this step.
3) UTP <=> CTP. ATP + UTP + Ammonia <=> ADP + Orthophosphate + CTP (R00571, EC 6.3.4.2). Catalysed by CTP synthase: pyrG (HFMG01NYA_1484). Alternatively: ATP + UTP + L-Glutamine + H2O <=> ADP + Orthophosphate + CTP + L-Glutamate (R00573, EC 6.3.4.2). Catalysed by CTP synthase: pyrG.
4) CTP <=> CDP. Reaction R00570. No gene is listed for this step.

Reaction sequence 9 (genes listed for only part of it):
1) Tetrahydrofolate <=> 5,10-Methylenetetrahydrofolate. 5,10-Methylenetetrahydrofolate + Glycine + H2O <=> Tetrahydrofolate + L-Serine (R00945, EC 2.1.2.1). Catalysed by glycine hydroxymethyltransferase: glyA (HFMG01NYA_2230).
2) 5,10-Methylenetetrahydrofolate <=> 5,10-Methenyltetrahydrofolate. 5,10-Methylenetetrahydrofolate + NADP+ <=> 5,10-Methenyltetrahydrofolate + NADPH (R01220, EC 1.5.1.5). Catalysed by methylenetetrahydrofolate dehydrogenase (NADP+) / methenyltetrahydrofolate cyclohydrolase: folD (HFMG01NYA_5530).
3) 5,10-Methenyltetrahydrofolate <=> 10-Formyltetrahydrofolate. 5,10-Methenyltetrahydrofolate + H2O <=> 10-Formyltetrahydrofolate + H+ (R01655, EC 3.5.4.9). Catalysed by methylenetetrahydrofolate dehydrogenase (NADP+) / methenyltetrahydrofolate cyclohydrolase: folD.
4) 10-Formyltetrahydrofolate <=> Tetrahydrofolate. Reaction R00943. No gene is listed for this step.

Reaction sequence 10 (genes listed for only part of it):
1) D-Fructose 6-phosphate <=> D-Mannose 6-phosphate. D-Mannose 6-phosphate <=> D-Fructose 6-phosphate (R00772, EC 5.3.1.8). Catalysed by mannose-6-phosphate isomerase: manA (HFMG01NYA_5141).
2) D-Mannose 6-phosphate <=> D-Mannose 1-phosphate (R01818, EC 5.4.2.8). Catalysed by phosphomannomutase: cpsG_manB (HFMG01NYA_4511).
3) D-Mannose 1-phosphate <=> GDP-mannose. Reaction R00885. No gene is listed for this step.

Further reactions:
- GTP <=> Formamidopyrimidine nucleoside triphosphate. GTP + H2O <=> Formamidopyrimidine nucleoside triphosphate (R00428, EC 3.5.4.16). Catalysed by GTP cyclohydrolase I: HFMG01NYA_2941.
- Formamidopyrimidine nucleoside triphosphate <=> 2,5-Diaminopyrimidine nucleoside triphosphate. Formamidopyrimidine nucleoside triphosphate + H2O <=> 2,5-Diaminopyrimidine nucleoside triphosphate + Formate (R05046, EC 3.5.4.16). Catalysed by GTP cyclohydrolase I: HFMG01NYA_2941.
- 2,5-Diaminopyrimidine nucleoside triphosphate <=> 2,5-Diamino-6-(5'-triphosphoryl-3',4'-trihydroxy-2'-oxopentyl)-amino-4-oxopyrimidine (R05048, EC 3.5.4.16). Catalysed by GTP cyclohydrolase I: HFMG01NYA_2941.
- 2,5-Diamino-6-(5'-triphosphoryl-3',4'-trihydroxy-2'-oxopentyl)-amino-4-oxopyrimidine <=> 7,8-Dihydroneopterin 3'-triphosphate. 7,8-Dihydroneopterin 3'-triphosphate + H2O <=> 2,5-Diamino-6-(5'-triphosphoryl-3',4'-trihydroxy-2'-oxopentyl)-amino-4-oxopyrimidine (R04639, EC 3.5.4.16). Catalysed by GTP cyclohydrolase I: HFMG01NYA_2941.
- L-Methionine <=> S-Adenosyl-L-methionine. Orthophosphate + Diphosphate + S-Adenosyl-L-methionine <=> ATP + L-Methionine + H2O (R00177, EC 2.5.1.6). Catalysed by S-adenosylmethionine synthetase: metK (HFMG01NYA_3559).
- 5'-Methylthioadenosine <=> 5-Methylthio-D-ribose. 5'-Methylthioadenosine + H2O <=> Adenine + 5-Methylthio-D-ribose (R01401, EC 3.2.2.9). Catalysed by adenosylhomocysteine nucleosidase: mtn (HFMG01NYA_3109).
- alpha-D-Glucose 6-phosphate <=> beta-D-Glucose 6-phosphate (R02739, EC 5.3.1.9). Catalysed by glucose-6-phosphate isomerase: pgi.
- L-Glutamate <=> L-Glutamyl-tRNA(Glu). tRNA(Glu) + L-Glutamate + ATP <=> L-Glutamyl-tRNA(Glu) + Diphosphate + AMP (R05578, EC 6.1.1.17, 6.1.1.24). Catalysed by glutamyl-tRNA synthetase: gltX (HFMG01NYA_5523).
- Glycine <=> Ammonia. Glycine + Tetrahydrofolate + NAD+ <=> 5,10-Methylenetetrahydrofolate + Ammonia + CO2 + NADH + H+ (R01221, EC 1.4.1.27). Catalysed by dihydrolipoyl dehydrogenase: lpd (HFMG01NYA_3667).
- Guanosine <=> alpha-D-Ribose 1-phosphate. Guanosine + Orthophosphate <=> Guanine + alpha-D-Ribose 1-phosphate (R02147, EC 2.4.2.1). Catalysed by purine-nucleoside phosphorylase: deoD (HFMG01NYA_4528).
- Adenylyl-[sulfur-carrier protein] <=> Thiocarboxy-[sulfur-carrier protein]. [Enzyme]-S-sulfanylcysteine + Adenylyl-[sulfur-carrier protein] + Reduced acceptor <=> AMP + Thiocarboxy-[sulfur-carrier protein] + [Enzyme]-cysteine + Acceptor (R07461, EC 2.8.1.4). Catalysed by tRNA uracil 4-sulfurtransferase: thiI (HFMG01NYA_3800).
- Nicotinate D-ribonucleotide <=> Deamino-NAD+. ATP + Nicotinate D-ribonucleotide <=> Diphosphate + Deamino-NAD+ (R03005, EC 2.7.7.18). Catalysed by nicotinate-nucleotide adenylyltransferase: nadD (HFMG01NYA_3116).
- Enzyme N6-(dihydrolipoyl)lysine <=> Enzyme N6-(lipoyl)lysine. Enzyme N6-(dihydrolipoyl)lysine + NAD+ <=> Enzyme N6-(lipoyl)lysine + NADH + H+ (R07618, EC 1.8.1.4). Catalysed by dihydrolipoyl dehydrogenase: lpd.
- Anthraniloyl-CoA <=> 2-Methylquinolin-4-ol. Anthraniloyl-CoA + 2 Malonyl-CoA <=> 2-Methylquinolin-4-ol + 3 CO2 + 3 CoA (R12049, EC 2.3.1.-). Catalysed by acyl carrier protein: acpP (HFMG01NYA_1881).
- D-Glyceraldehyde 3-phosphate <=> 3-Phospho-D-glycerate. D-Glyceraldehyde 3-phosphate + NADP+ + H2O <=> 3-Phospho-D-glycerate + NADPH + H+ (R01058, EC 1.2.1.9). Catalysed by glyceraldehyde-3-phosphate dehydrogenase (NADP+): putA (HFMG01NYA_1016).
- Inosine <=> Hypoxanthine. Inosine + Orthophosphate <=> Hypoxanthine + alpha-D-Ribose 1-phosphate (R01863, EC 2.4.2.1). Catalysed by purine-nucleoside phosphorylase: deoD.
- Thiamin monophosphate <=> Thiamine. Thiamin monophosphate + H2O <=> Thiamine + Orthophosphate (R02135, EC 3.1.3.100). Catalysed by ribosome biogenesis GTPase / thiamine phosphate phosphatase: rsgA (HFMG01NYA_4953).
- 2-trans,6-trans-Farnesal <=> Farnesoic acid. 2-trans,6-trans-Farnesal + NAD+ + H2O <=> Farnesoic acid + NADH + H+ (R08146, EC 1.2.1.3). Catalysed by aldehyde dehydrogenase (NAD+): HFMG01NYA_5345, HFMG01NYA_5506.
- S-Adenosyl-L-homocysteine <=> S-Ribosyl-L-homocysteine. S-Adenosyl-L-homocysteine + H2O <=> S-Ribosyl-L-homocysteine + Adenine (R00194, EC 3.2.2.9). Catalysed by adenosylhomocysteine nucleosidase: mtn.
- Dephospho-CoA <=> CoA. ATP + Dephospho-CoA <=> ADP + CoA (R00130, EC 2.7.1.24). Catalysed by dephospho-CoA kinase: coaE (HFMG01NYA_1998).
- 3-Aminopropanal <=> beta-Alanine. 3-Aminopropanal + NAD+ + H2O <=> beta-Alanine + NADH + H+ (R00904, EC 1.2.1.3). Catalysed by aldehyde dehydrogenase (NAD+): HFMG01NYA_5345, HFMG01NYA_5506.
- AMP <=> ADP. ATP + AMP <=> 2 ADP (R00127, EC 2.7.4.3). Catalysed by adenylate kinase: adk (HFMG01NYA_0461).
- GMP <=> GDP. ATP + GMP <=> ADP + GDP (R00332, EC 2.7.4.8). Catalysed by guanylate kinase: gmk (HFMG01NYA_4973).
- N4-Acetylaminobutanal <=> 4-Acetamidobutanoate. N4-Acetylaminobutanal + NAD+ + H2O <=> 4-Acetamidobutanoate + NADH + H+ (R05050, EC 1.2.1.3). Catalysed by aldehyde dehydrogenase (NAD+): HFMG01NYA_5345, HFMG01NYA_5506.
- Dihydrolipoylprotein <=> Lipoylprotein. Dihydrolipoylprotein + NAD+ <=> Lipoylprotein + NADH + H+ (R03815, EC 1.8.1.4). Catalysed by dihydrolipoyl dehydrogenase: lpd.
- 1-Acyl-sn-glycerol 3-phosphate <=> Phosphatidate. Phosphatidate + CoA <=> 1-Acyl-sn-glycerol 3-phosphate + Acyl-CoA (R02241, EC 2.3.1.51). Catalysed by 1-acyl-sn-glycerol-3-phosphate acyltransferase: plsC (HFMG01NYA_3061).
- 2,5-Dioxopentanoate <=> 2-Oxoglutarate. 2,5-Dioxopentanoate + NADP+ + H2O <=> 2-Oxoglutarate + NADPH + H+ (R00264, EC 1.2.1.3). Catalysed by aldehyde dehydrogenase (NAD+): HFMG01NYA_5345, HFMG01NYA_5506.
- Phosphatidate <=> CDP-diacylglycerol. CTP + Phosphatidate <=> Diphosphate + CDP-diacylglycerol (R01799, EC 2.7.7.41). Catalysed by phosphatidate cytidylyltransferase: cdsA (HFMG01NYA_0655).
- D-Ribose 5-phosphate <=> 5-Phospho-alpha-D-ribose 1-diphosphate. ATP + D-Ribose 5-phosphate <=> AMP + 5-Phospho-alpha-D-ribose 1-diphosphate (R01049, EC 2.7.6.1). Catalysed by ribose-phosphate pyrophosphokinase: prsA (HFMG01NYA_4462).
- 2-Oxoadipate <=> Glutaryl-CoA. 2-Oxoadipate + CoA + NAD+ <=> Glutaryl-CoA + CO2 + NADH + H+ (R01933, EC 1.2.1.-). Catalysed by dihydrolipoyl dehydrogenase: lpd.
- Octanoic acid <=> [Lipoyl-carrier protein E2]-N6-octanoyl-L-lysine. ATP + Octanoic acid + Lipoyl-carrier protein E2 <=> [Lipoyl-carrier protein E2]-N6-octanoyl-L-lysine + AMP + Diphosphate (R12429, EC 6.3.1.20). Catalysed by lipoate---protein ligase: lplA (HFMG01NYA_3658).
- CoA <=> Acyl-carrier protein. CoA + Apo-[acyl-carrier protein] <=> Adenosine 3',5'-bisphosphate + Acyl-carrier protein (R01625, EC 2.7.8.7). Catalysed by holo-[acyl-carrier protein] synthase: acpS (HFMG01NYA_3064).
- Propanoyl-CoA <=> Propanoyl phosphate. Propanoyl-CoA + Orthophosphate <=> Propanoyl phosphate + CoA (R00921, EC 2.3.1.8). Catalysed by phosphate acetyltransferase: pta.
- Acetaldehyde <=> Acetate. Acetaldehyde + NAD+ + H2O <=> Acetate + NADH + H+ (R00710, EC 1.2.1.3). Catalysed by aldehyde dehydrogenase (NAD+): HFMG01NYA_5345, HFMG01NYA_5506.
- Pyruvate <=> Acetyl-CoA. Pyruvate + CoA + NAD+ <=> Acetyl-CoA + CO2 + NADH + H+ (R00209, EC 1.2.1.104). Catalysed by pyruvate dehydrogenase E1 component subunit alpha: acoA (HFMG01NYA_3683); pyruvate dehydrogenase E1 component subunit beta: acoB (HFMG01NYA_3677); dihydrolipoyl dehydrogenase: lpd; pyruvate dehydrogenase E2 component (dihydrolipoyllysine-residue acetyltransferase): aceF (HFMG01NYA_3671).

This pathway is Metabolic pathways - Mycoplasmoides gallisepticum NY01_2001.047-5-1P.
KEGG pathway mgt01100
Class: Pathway map
